A KEGG organism pathway
Organism: Acinetobacter baumannii ATCC 17978 (Prokaryotes > Bacteria > other Gammaproteobacteria > Acinetobacter) (part 2 of 3)
Projected from a reference pathway through KEGG orthologs, so not all of it need apply to this organism.

## Reaction sequence 16 (genes listed for only part of it)
(2) 2,5-Diamino-6-(5-phospho-D-ribosylamino)pyrimidin-4(3H)-one <=> 5-Amino-6-(5'-phosphoribosylamino)uracil. 2,5-Diamino-6-(5-phospho-D-ribosylamino)pyrimidin-4(3H)-one + H2O <=> 5-Amino-6-(5'-phosphoribosylamino)uracil + Ammonia (R03459, EC 3.5.4.26). Catalysed by diaminohydroxyphosphoribosylaminopyrimidine deaminase / 5-amino-6-(5-phosphoribosylamino)uracil reductase: A1S_0221.
(3) 5-Amino-6-(5'-phosphoribosylamino)uracil <=> 5-Amino-6-(5'-phospho-D-ribitylamino)uracil. 5-Amino-6-(5'-phospho-D-ribitylamino)uracil + NADP+ <=> 5-Amino-6-(5'-phosphoribosylamino)uracil + NADPH + H+ (R03458, EC 1.1.1.193). Catalysed by diaminohydroxyphosphoribosylaminopyrimidine deaminase / 5-amino-6-(5-phosphoribosylamino)uracil reductase: A1S_0221.
(4) 5-Amino-6-(5'-phospho-D-ribitylamino)uracil <=> 5-Amino-6-(1-D-ribitylamino)uracil. Reaction R07280. No gene is listed for this step.
(5) New starting compound: D-Ribulose 5-phosphate <=> L-3,4-Dihydroxybutan-2-one 4-phosphate. D-Ribulose 5-phosphate <=> L-3,4-Dihydroxybutan-2-one 4-phosphate + Formate (R07281, EC 4.1.99.12). Catalysed by 3,4-dihydroxy 2-butanone 4-phosphate synthase: A1S_0823; 3,4-dihydroxy 2-butanone 4-phosphate synthase / GTP cyclohydrolase II: A1S_3388.
(6) 5-Amino-6-(1-D-ribitylamino)uracil + L-3,4-Dihydroxybutan-2-one 4-phosphate <=> 6,7-Dimethyl-8-(D-ribityl)lumazine. 5-Amino-6-(1-D-ribitylamino)uracil + L-3,4-Dihydroxybutan-2-one 4-phosphate <=> 6,7-Dimethyl-8-(D-ribityl)lumazine + 2 H2O + Orthophosphate (R04457, EC 2.5.1.78). Catalysed by 6,7-dimethyl-8-ribityllumazine synthase: A1S_3389.
(7) 6,7-Dimethyl-8-(D-ribityl)lumazine <=> Riboflavin. 2 6,7-Dimethyl-8-(D-ribityl)lumazine <=> Riboflavin + 5-Amino-6-(1-D-ribitylamino)uracil (R00066, EC 2.5.1.9). Catalysed by riboflavin synthase: A1S_0223.
(8) Riboflavin <=> FMN. Reaction R00549. No gene is listed for this step.
(9) FMN <=> FAD. Reaction R00161. No gene is listed for this step.

## Reaction sequence 17 (genes listed for only part of it)
(1) Ammonia <=> L-Glutamine. ATP + L-Glutamate + Ammonia <=> ADP + Orthophosphate + L-Glutamine (R00253, EC 6.3.1.2). Catalysed by glutamine synthetase: A1S_2352.
(2) L-Glutamine <=> Carbamoyl phosphate. 2 ATP + L-Glutamine + HCO3- + H2O <=> 2 ADP + Orthophosphate + L-Glutamate + Carbamoyl phosphate (R00575, EC 6.3.5.5). Catalysed by carbamoyl-phosphate synthase large subunit: A1S_2687; carbamoyl-phosphate synthase small subunit: A1S_2686.
(3) Carbamoyl phosphate <=> L-Citrulline. Carbamoyl phosphate + L-Ornithine <=> Orthophosphate + L-Citrulline (R01398, EC 2.1.3.3). Catalysed by ornithine carbamoyltransferase: A1S_1980.
(4) L-Citrulline <=> N-(L-Arginino)succinate. ATP + L-Citrulline + L-Aspartate <=> AMP + Diphosphate + N-(L-Arginino)succinate (R01954, EC 6.3.4.5). Catalysed by argininosuccinate synthase: A1S_1068, A1S_1069.
(5) N-(L-Arginino)succinate <=> L-Arginine. N-(L-Arginino)succinate <=> Fumarate + L-Arginine (R01086, EC 4.3.2.1). Catalysed by argininosuccinate lyase: A1S_0259.
(6) L-Arginine <=> CO2 + Ammonia. Reaction R13308. No gene is listed for this step.

## Reaction sequence 18 (genes listed for only part of it)
(1) L-Valine <=> 3-Methyl-2-oxobutanoic acid. Reaction R01214 (A1S_2904), as in step 5 of reaction sequence 1.
(2) 3-Methyl-2-oxobutanoic acid <=> 2-Dehydropantoate. 5,10-Methylenetetrahydrofolate + 3-Methyl-2-oxobutanoic acid + H2O <=> Tetrahydrofolate + 2-Dehydropantoate (R01226, EC 2.1.2.11). Catalysed by 3-methyl-2-oxobutanoate hydroxymethyltransferase: A1S_0585.
(3) 2-Dehydropantoate <=> (R)-Pantoate. Reaction R02472. No gene is listed for this step.
(4) New starting compound: L-Aspartate <=> beta-Alanine. L-Aspartate <=> beta-Alanine + CO2 (R00489, EC 4.1.1.11). Catalysed by aspartate 1-decarboxylase: A1S_0825.
(5) (R)-Pantoate + beta-Alanine <=> Pantothenate. ATP + (R)-Pantoate + beta-Alanine <=> AMP + Diphosphate + Pantothenate (R02473, EC 6.3.2.1). Catalysed by pantoate--beta-alanine ligase: A1S_0587.

## Reaction sequence 19 (genes listed for only part of it)
(1) Dimethylallyl diphosphate + Isopentenyl diphosphate <=> Geranyl diphosphate. Dimethylallyl diphosphate + Isopentenyl diphosphate <=> Diphosphate + Geranyl diphosphate (R01658, EC 2.5.1.1). Catalysed by farnesyl diphosphate synthase: A1S_2760.
(2) Geranyl diphosphate + Isopentenyl diphosphate <=> trans,trans-Farnesyl diphosphate. Geranyl diphosphate + Isopentenyl diphosphate <=> Diphosphate + trans,trans-Farnesyl diphosphate (R02003, EC 2.5.1.10). Catalysed by farnesyl diphosphate synthase: A1S_2760.
(3) trans,trans-Farnesyl diphosphate + Isopentenyl diphosphate <=> Geranylgeranyl diphosphate. Reaction R02061. No gene is listed for this step.

## Further reactions
- 3-Oxo-OPC8-CoA <=> OPC6-CoA. OPC6-CoA + Acetyl-CoA <=> CoA + 3-Oxo-OPC8-CoA (R07891, EC 2.3.1.16). Catalysed by acetyl-CoA acyltransferase: A1S_0305.
- 3-Oxo-OPC6-CoA <=> OPC4-CoA. OPC4-CoA + Acetyl-CoA <=> CoA + 3-Oxo-OPC6-CoA (R07895, EC 2.3.1.16). Catalysed by acetyl-CoA acyltransferase: A1S_0305.
- 3-Oxo-OPC4-CoA <=> (+)-7-Isojasmonic acid CoA. (+)-7-Isojasmonic acid CoA + Acetyl-CoA <=> CoA + 3-Oxo-OPC4-CoA (R07899, EC 2.3.1.16). Catalysed by acetyl-CoA acyltransferase: A1S_0305.
- Acetyl-CoA <=> Acetoacetyl-CoA. 2 Acetyl-CoA <=> CoA + Acetoacetyl-CoA (R00238, EC 2.3.1.16, 2.3.1.9). Catalysed by acetyl-CoA C-acetyltransferase: A1S_1729, A1S_2062, A1S_2842, putative thiolase (A1S_2852); acetyl-CoA acyltransferase: A1S_0305.
- Chorismate <=> Isochorismate (R01717, EC 5.4.4.2). Catalysed by isochorismate synthase: A1S_2372, A1S_2581.
- 2-Phosphoglycolate <=> Glycolate. 2-Phosphoglycolate + H2O <=> Glycolate + Orthophosphate (R01334, EC 3.1.3.18). Catalysed by phosphoglycolate phosphatase: A1S_0273, A1S_0406, A1S_0822, A1S_3399.
- Hydrogen peroxide <=> Oxygen. 2 Hydrogen peroxide <=> Oxygen + 2 H2O (R00009, EC 1.11.1.6). Catalysed by catalase: A1S_1351, A1S_1386, A1S_3382.
- Glycine <=> L-Serine. 5,10-Methylenetetrahydrofolate + Glycine + H2O <=> Tetrahydrofolate + L-Serine (R00945, EC 2.1.2.1). Catalysed by glycine hydroxymethyltransferase: A1S_2307.
- Hydroxypyruvate <=> D-Glycerate. D-Glycerate + NAD+ <=> Hydroxypyruvate + NADH + H+ (R01388, EC 1.1.1.81). Catalysed by glyoxylate/hydroxypyruvate/2-ketogluconate reductase: A1S_2248.
- Hydroxypyruvate <=> D-Glycerate. D-Glycerate + NADP+ <=> Hydroxypyruvate + NADPH + H+ (R01392, EC 1.1.1.79, 1.1.1.81). Catalysed by glyoxylate/hydroxypyruvate/2-ketogluconate reductase: A1S_2248.
- Glycine <=> Ammonia. Glycine + Tetrahydrofolate + NAD+ <=> 5,10-Methylenetetrahydrofolate + Ammonia + CO2 + NADH + H+ (R01221, EC 1.4.1.27). Catalysed by dihydrolipoyl dehydrogenase: A1S_1702, A1S_2717, A1S_2952; glycine cleavage system H protein: A1S_1532.
- Demethylmenaquinol <=> Menaquinol. Demethylmenaquinol + S-Adenosyl-L-methionine <=> Menaquinol + S-Adenosyl-L-homocysteine (R09736, EC 2.1.1.163). Catalysed by demethylmenaquinone methyltransferase / 2-methoxy-6-polyprenyl-1,4-benzoquinol methylase: A1S_0350.
- 3,4-Dihydroxy-L-phenylalanine <=> 4,5-seco-Dopa. 3,4-Dihydroxy-L-phenylalanine + Oxygen <=> 4,5-seco-Dopa (R08836, EC 1.13.11.-). Catalysed by 4,5-DOPA dioxygenase extradiol: A1S_1028.
- D-Mannose 6-phosphate <=> D-Mannose 1-phosphate (R01818, EC 5.4.2.8). Catalysed by phosphomannomutase: A1S_0066; phosphomannomutase / phosphoglucomutase: A1S_0887.
- Anthraniloyl-CoA <=> 2-Methylquinolin-4-ol. Anthraniloyl-CoA + 2 Malonyl-CoA <=> 2-Methylquinolin-4-ol + 3 CO2 + 3 CoA (R12049, EC 2.3.1.-). Catalysed by acyl carrier protein: A1S_0510, A1S_0819.
- Indoleglycerol phosphate <=> Indole. Indoleglycerol phosphate <=> Indole + D-Glyceraldehyde 3-phosphate (R02340, EC 4.2.1.20). Catalysed by tryptophan synthase alpha chain: A1S_2870; tryptophan synthase beta chain: A1S_1692, A1S_2875.
- L-Methionine <=> S-Adenosyl-L-methionine. Orthophosphate + Diphosphate + S-Adenosyl-L-methionine <=> ATP + L-Methionine + H2O (R00177, EC 2.5.1.6). Catalysed by S-adenosylmethionine synthetase: A1S_1519.
- 2-[(L-Alanin-3-ylcarbamoyl)methyl]-3-(2-aminoethylcarbamoyl)-2-hydroxypropanoate <=> Staphyloferrin B. ATP + 2-[(L-Alanin-3-ylcarbamoyl)methyl]-3-(2-aminoethylcarbamoyl)-2-hydroxypropanoate + 2-Oxoglutarate <=> AMP + Diphosphate + Staphyloferrin B (R12312, EC 6.3.2.56). Catalysed by staphyloferrin B/achromobactin synthase: A1S_1652.
- L-Arogenate <=> L-Phenylalanine. L-Arogenate <=> L-Phenylalanine + H2O + CO2 (R00691, EC 4.2.1.51). Catalysed by chorismate mutase / prephenate dehydratase: A1S_2277.
- 3-Dehydroshikimate <=> 3,4-Dihydroxybenzoate. 3-Dehydroshikimate <=> 3,4-Dihydroxybenzoate + H2O (R01627, EC 4.2.1.118). Catalysed by 3-dehydroshikimate dehydratase: A1S_1882.
- Cadaverine => N-Hydroxycadaverine. Cadaverine + FADH2 + Oxygen <=> N-Hydroxycadaverine + FAD + H2O (R13598, EC 1.14.13.-). Catalysed by putrescine/cadaverine/1,3-diaminopropane N-hydroxylase: A1S_1648, A1S_2384, A1S_2572.
- L-Glutamate + L-Cysteine => gamma-L-Glutamyl-L-cysteine. ATP + L-Glutamate + L-Cysteine <=> ADP + Orthophosphate + gamma-L-Glutamyl-L-cysteine (R00894, EC 6.3.2.2). Catalysed by glutamate---cysteine ligase: A1S_3366.
- trans,trans-Farnesyl diphosphate <=> di-trans,poly-cis-Undecaprenyl diphosphate. trans,trans-Farnesyl diphosphate + 8 Isopentenyl diphosphate <=> di-trans,poly-cis-Undecaprenyl diphosphate + 8 Diphosphate (R06447, EC 2.5.1.31). Catalysed by undecaprenyl diphosphate synthase: A1S_1973.
- trans,trans-Farnesyl diphosphate <=> all-trans-Octaprenyl diphosphate. trans,trans-Farnesyl diphosphate + 5 Isopentenyl diphosphate <=> all-trans-Octaprenyl diphosphate + 5 Diphosphate (R09248, EC 2.5.1.90). Catalysed by octaprenyl-diphosphate synthase: A1S_2732.
- Acyl-carrier protein + Malonyl-CoA <=> Malonyl-[acyl-carrier protein]. Malonyl-CoA + Acyl-carrier protein <=> CoA + Malonyl-[acyl-carrier protein] (R01626, EC 2.3.1.39). Catalysed by [acyl-carrier-protein] S-malonyltransferase: A1S_0817.
- Acetyl-CoA <=> Malonyl-CoA. ATP + Acetyl-CoA + HCO3- <=> ADP + Orthophosphate + Malonyl-CoA (R00742, EC 6.4.1.2). Catalysed by acetyl-CoA carboxylase, biotin carboxylase subunit: A1S_2011; acetyl-CoA carboxylase carboxyl transferase subunit alpha: A1S_0608; acetyl-CoA carboxylase carboxyl transferase subunit beta: A1S_2869; acetyl-CoA carboxylase biotin carboxyl carrier protein: A1S_2010; acetyl-CoA/propionyl-CoA/long-chain acyl-CoA carboxylase, biotin carboxylase, biotin carboxyl carrier protein: A1S_1270.
- Acetate <=> Acetyl-CoA. ATP + Acetate + CoA <=> AMP + Diphosphate + Acetyl-CoA (R00235, EC 6.2.1.1). Catalysed by acetyl-CoA synthetase: A1S_0104, A1S_2148, A1S_3309.
- Propanoyl-CoA + Acetyl-CoA <=> 2-Methylacetoacetyl-CoA. Propanoyl-CoA + Acetyl-CoA <=> CoA + 2-Methylacetoacetyl-CoA (R00927, EC 2.3.1.16). Catalysed by acetyl-CoA acyltransferase: A1S_0305.
- Acetaldehyde <=> Acetate. Acetaldehyde + NADP+ + H2O <=> Acetate + NADPH + H+ (R00711, EC 1.2.1.-). Catalysed by aldehyde dehydrogenase: A1S_2102.
- Malonyl-CoA <=> Dodecanoyl-[acyl-carrier protein]. Malonyl-CoA + Acetyl-CoA <=> Dodecanoyl-[acyl-carrier protein] (R11671). Catalysed by 3-oxoacyl-[acyl-carrier protein] reductase: A1S_0524, A1S_0818, A1S_1409, A1S_1858, A1S_2061; enoyl-[acyl-carrier protein] reductase I: A1S_0534; [acyl-carrier-protein] S-malonyltransferase: A1S_0817.
- L-Aspartate <=> Oxaloacetate. L-Aspartate + 2-Oxoglutarate <=> Oxaloacetate + L-Glutamate (R00355, EC 2.6.1.1). Catalysed by aspartate aminotransferase: A1S_2508.
- Pyruvate <=> Phosphoenolpyruvate. ATP + Pyruvate + H2O <=> AMP + Phosphoenolpyruvate + Orthophosphate (R00199, EC 2.7.9.2). Catalysed by pyruvate, water dikinase: A1S_2164.
- Pyruvate <=> Acetyl-CoA. Pyruvate + CoA + NAD+ <=> Acetyl-CoA + CO2 + NADH + H+ (R00209, EC 1.2.1.104). Catalysed by pyruvate dehydrogenase E1 component: A1S_3328; dihydrolipoyl dehydrogenase: A1S_1702, A1S_2717, A1S_2952; pyruvate dehydrogenase E2 component (dihydrolipoyllysine-residue acetyltransferase): A1S_1701, A1S_3327.
- Oxaloacetate <=> Phosphoenolpyruvate. GTP + Oxaloacetate <=> GDP + Phosphoenolpyruvate + CO2 (R00431, EC 4.1.1.32). Catalysed by phosphoenolpyruvate carboxykinase (GTP): A1S_2668.
- Oxaloacetate <=> Phosphoenolpyruvate. ITP + Oxaloacetate <=> IDP + Phosphoenolpyruvate + CO2 (R00726, EC 4.1.1.32). Catalysed by phosphoenolpyruvate carboxykinase (GTP): A1S_2668.
- Feruloyl-CoA <=> 4-Hydroxy-3-methoxyphenyl-beta-hydroxypropanoyl-CoA. Feruloyl-CoA + H2O <=> 4-Hydroxy-3-methoxyphenyl-beta-hydroxypropanoyl-CoA (R05772, EC 4.1.2.61). Catalysed by feruloyl-CoA hydratase/lyase: A1S_1111.
- 4-Hydroxy-3-methoxyphenyl-beta-hydroxypropanoyl-CoA <=> 4-Hydroxy-3-methoxy-benzaldehyde. 4-Hydroxy-3-methoxyphenyl-beta-hydroxypropanoyl-CoA <=> 4-Hydroxy-3-methoxy-benzaldehyde + Acetyl-CoA (R05773, EC 4.1.2.61). Catalysed by feruloyl-CoA hydratase/lyase: A1S_1111.
- Sinapyl alcohol <=> Syringyl lignin (R03919, EC 1.11.1.21). Catalysed by catalase-peroxidase: A1S_0412.
- Dopamine <=> 3,4-Dihydroxyphenylacetaldehyde. Dopamine + H2O + Oxygen <=> 3,4-Dihydroxyphenylacetaldehyde + Ammonia + Hydrogen peroxide (R04300, EC 1.4.3.21). Catalysed by primary-amine oxidase: A1S_1854.
- L-Tyrosine <=> 3-(4-Hydroxyphenyl)pyruvate. L-Tyrosine + 2-Oxoglutarate <=> 3-(4-Hydroxyphenyl)pyruvate + L-Glutamate (R00734, EC 2.6.1.1, 2.6.1.57, 2.6.1.9). Catalysed by aspartate aminotransferase: A1S_2508; histidinol-phosphate aminotransferase: A1S_0688; aromatic-amino-acid transaminase: A1S_0071.
- Coniferyl alcohol <=> Guaiacyl lignin (R02596, EC 1.11.1.21). Catalysed by catalase-peroxidase: A1S_0412.
- 4-Coumaryl alcohol <=> p-Hydroxyphenyl lignin (R04007, EC 1.11.1.21). Catalysed by catalase-peroxidase: A1S_0412.
- Dimethylallyl diphosphate <=> tRNA containing 6-isopentenyladenosine. Dimethylallyl diphosphate + tRNA adenine <=> Diphosphate + tRNA containing 6-isopentenyladenosine (R01122, EC 2.5.1.75). Catalysed by tRNA dimethylallyltransferase: A1S_2113.
- Dimethylallyl diphosphate <=> 1-Hydroxy-2-methyl-2-butenyl 4-diphosphate. Dimethylallyl diphosphate + 2 Oxidized ferredoxin + H2O <=> 1-Hydroxy-2-methyl-2-butenyl 4-diphosphate + 2 Reduced ferredoxin + 2 H+ (R08210, EC 1.17.7.4). Catalysed by 4-hydroxy-3-methylbut-2-en-1-yl diphosphate reductase: A1S_3169.
- Menaquinone <=> Menaquinol. Menaquinone + H+ + NADH <=> Menaquinol + NAD+ (R02964, EC 1.6.5.2). Catalysed by NAD(P)H dehydrogenase (quinone): A1S_2772; NAD(P)H dehydrogenase (quinone): A1S_0843, A1S_2700, A1S_3036.
- Isochorismate <=> (2S,3S)-2,3-Dihydro-2,3-dihydroxybenzoate. Isochorismate + H2O <=> (2S,3S)-2,3-Dihydro-2,3-dihydroxybenzoate + Pyruvate (R03037, EC 3.3.2.1). Catalysed by bifunctional isochorismate lyase / aryl carrier protein: A1S_2380, A1S_2580.
- (2S,3S)-2,3-Dihydro-2,3-dihydroxybenzoate <=> 2,3-Dihydroxybenzoate. (2S,3S)-2,3-Dihydro-2,3-dihydroxybenzoate + NAD+ <=> 2,3-Dihydroxybenzoate + NADH + H+ (R01505, EC 1.3.1.28). Catalysed by 2,3-dihydro-2,3-dihydroxybenzoate dehydrogenase: A1S_2579.
- 2,3-Dihydroxybenzoate <=> Enterochelin. 6 ATP + 3 2,3-Dihydroxybenzoate + 3 L-Serine <=> Enterochelin + 6 AMP + 6 Diphosphate (R07644, EC 6.3.2.14). Catalysed by bifunctional isochorismate lyase / aryl carrier protein: A1S_2380, A1S_2580; enterobactin synthetase component D / holo-[acyl-carrier protein] synthase: A1S_2373, A1S_2568; 2,3-dihydroxybenzoate---[aryl-carrier protein] ligase: A1S_2381, A1S_2574.
- Phylloquinol <=> Phylloquinone. Phylloquinone + NADH + H+ <=> Phylloquinol + NAD+ (R03816, EC 1.6.5.2). Catalysed by NAD(P)H dehydrogenase (quinone): A1S_2772; NAD(P)H dehydrogenase (quinone): A1S_0843, A1S_2700, A1S_3036.
- Diacetyl <=> (S)-Acetoin. Diacetyl + NADH + H+ <=> (S)-Acetoin + NAD+ (R09078, EC 1.1.1.304). Catalysed by meso-butanediol dehydrogenase / (S,S)-butanediol dehydrogenase / diacetyl reductase: A1S_1704.
- L-Valine <=> 3-Methyl-2-oxobutanoic acid. L-Valine + Pyruvate <=> 3-Methyl-2-oxobutanoic acid + L-Alanine (R01215, EC 2.6.1.66). Catalysed by alanine-synthesizing transaminase: A1S_1468.
- L-Histidine <=> Histamine. L-Histidine <=> Histamine + CO2 (R01167, EC 4.1.1.22). Catalysed by histidine decarboxylase: A1S_2379.
- 2-Oxoglutarate <=> Succinyl-CoA. 2-Oxoglutarate + CoA + NAD+ <=> Succinyl-CoA + CO2 + NADH + H+ (R08549, EC 1.2.1.105). Catalysed by 2-oxoglutarate dehydrogenase E1 component: A1S_2715; dihydrolipoyl dehydrogenase: A1S_1702, A1S_2717, A1S_2952; 2-oxoglutarate dehydrogenase E2 component (dihydrolipoamide succinyltransferase): A1S_2716.
- L-Glutamate <=> 2-Oxoglutarate. 2 L-Glutamate + NADP+ <=> L-Glutamine + 2-Oxoglutarate + NADPH + H+ (R00114, EC 1.4.1.13). Catalysed by glutamate synthase (NADPH) large chain: A1S_3185; glutamate synthase (NADPH) small chain: A1S_3182.
- L-Glutamate <=> L-Glutamyl 5-phosphate. ATP + L-Glutamate <=> ADP + L-Glutamyl 5-phosphate (R00239, EC 2.7.2.11). Catalysed by glutamate 5-kinase: A1S_2497.
- L-Glutamate <=> N-Acetyl-L-glutamate. Acetyl-CoA + L-Glutamate <=> CoA + N-Acetyl-L-glutamate (R00259, EC 2.3.1.1). Catalysed by glutamate N-acetyltransferase / amino-acid N-acetyltransferase: A1S_0712; amino-acid N-acetyltransferase: A1S_0031.
- N-Acetyl-L-glutamate <=> N-Acetyl-L-glutamate 5-phosphate. ATP + N-Acetyl-L-glutamate <=> ADP + N-Acetyl-L-glutamate 5-phosphate (R02649, EC 2.7.2.8). Catalysed by acetylglutamate kinase: A1S_0888.
- L-Glutamate + L-Aspartate 4-semialdehyde <=> 2-Oxoglutarate + L-2,4-Diaminobutanoate (R06977, EC 2.6.1.76). Catalysed by diaminobutyrate-2-oxoglutarate transaminase: A1S_2454.
- Links L-2,4-Diaminobutanoate and 1,3-Diaminopropane. L-2,4-Diaminobutanoate <=> 1,3-Diaminopropane + CO2 (R07650, EC 4.1.1.86). Catalysed by L-2,4-diaminobutyrate decarboxylase: A1S_2453.
- Uroporphyrinogen I <=> Coproporphyrinogen I. Uroporphyrinogen I <=> Coproporphyrinogen I + 4 CO2 (R04972, EC 4.1.1.37). Catalysed by uroporphyrinogen decarboxylase: A1S_2370.
- Heme <=> Heme O. Heme + H2O + trans,trans-Farnesyl diphosphate <=> Heme O + Diphosphate (R07411, EC 2.5.1.141). Catalysed by heme o synthase: A1S_2170.
- 3-Phospho-D-glycerate <=> 3-Phospho-D-glyceroyl phosphate. ATP + 3-Phospho-D-glycerate <=> ADP + 3-Phospho-D-glyceroyl phosphate (R01512, EC 2.7.2.3). Catalysed by phosphoglycerate kinase: A1S_1543.
- 3-Phospho-D-glycerate <=> 3-Phosphonooxypyruvate. 3-Phospho-D-glycerate + NAD+ <=> 3-Phosphonooxypyruvate + NADH + H+ (R01513, EC 1.1.1.95). Catalysed by D-3-phosphoglycerate dehydrogenase / 2-oxoglutarate reductase: A1S_3152.
- L-Serine <=> Pyruvate. L-Serine <=> Pyruvate + Ammonia (R00220, EC 4.3.1.17, 4.3.1.19). Catalysed by L-serine dehydratase: A1S_1334; threonine dehydratase: A1S_1916, A1S_2791.
- L-Serine <=> O-Phospho-L-serine. O-Phospho-L-serine + H2O <=> L-Serine + Orthophosphate (R00582, EC 3.1.3.3). Catalysed by phosphoserine phosphatase: A1S_3386; phosphoserine / homoserine phosphotransferase: A1S_2774.
- O-Phospho-L-serine <=> 3-Phosphonooxypyruvate. O-Phospho-L-serine + 2-Oxoglutarate <=> 3-Phosphonooxypyruvate + L-Glutamate (R04173, EC 2.6.1.52). Catalysed by phosphoserine aminotransferase: A1S_2617.
- L-Cystathionine <=> L-Homocysteine. L-Cystathionine + H2O <=> L-Homocysteine + Ammonia + Pyruvate (R01286, EC 4.4.1.13). Catalysed by cysteine-S-conjugate beta-lyase: A1S_3083.
- L-Homocysteine <=> L-Methionine. 5-Methyltetrahydrofolate + L-Homocysteine <=> Tetrahydrofolate + L-Methionine (R00946, EC 2.1.1.13). Catalysed by 5-methyltetrahydrofolate--homocysteine methyltransferase: A1S_0971.
- 2-(2'-Methylthio)ethylmalic acid <=> 3-(2'-Methylthio)ethylmalic acid (R08620, EC 4.2.1.170). Catalysed by 3-isopropylmalate/(R)-2-methylmalate dehydratase large subunit: A1S_0417.
- 2-Oxo-5-methylthiopentanoic acid <=> Homomethionine. 2-Oxo-5-methylthiopentanoic acid + L-Amino acid <=> Homomethionine + 2-Oxo acid (R08622, EC 2.6.1.-). Catalysed by branched-chain amino acid aminotransferase: A1S_2904.
- L-Homocysteine <=> L-Methionine. 5-Methyltetrahydropteroyltri-L-glutamate + L-Homocysteine <=> Tetrahydropteroyltri-L-glutamate + L-Methionine (R04405, EC 2.1.1.14). Catalysed by 5-methyltetrahydropteroyltriglutamate--homocysteine methyltransferase: A1S_0737.
- D-Glycerate <=> 2-Phospho-D-glycerate. D-Glycerate + ATP <=> 2-Phospho-D-glycerate + ADP (R08572, EC 2.7.1.165). Catalysed by glycerate 2-kinase: A1S_2641.
- 2-Phospho-D-glycerate <=> Phosphoenolpyruvate. 2-Phospho-D-glycerate <=> Phosphoenolpyruvate + H2O (R00658, EC 4.2.1.11). Catalysed by enolase 1/2/3: A1S_1898.
- 2-Phospho-D-glycerate <=> 3-Phospho-D-glycerate (R01518, EC 5.4.2.12). Catalysed by 2,3-bisphosphoglycerate-independent phosphoglycerate mutase: A1S_0230.
- Ammonia <=> L-Glutamine. L-Glutamine + H2O <=> L-Glutamate + Ammonia (R00256, EC 3.5.1.2, 3.5.1.38, 6.3.5.5). Catalysed by glutaminase: A1S_0962; carbamoyl-phosphate synthase large subunit: A1S_2687; carbamoyl-phosphate synthase small subunit: A1S_2686; glutamin-(asparagin-)ase: A1S_1466.
- L-Proline <=> (S)-1-Pyrroline-5-carboxylate. L-Proline + NAD+ <=> (S)-1-Pyrroline-5-carboxylate + NADH + H+ (R01248, EC 1.5.1.2). Catalysed by pyrroline-5-carboxylate reductase: A1S_0610, A1S_1229.
- L-Proline <=> (S)-1-Pyrroline-5-carboxylate. L-Proline + NADP+ <=> (S)-1-Pyrroline-5-carboxylate + NADPH + H+ (R01251, EC 1.5.1.2). Catalysed by pyrroline-5-carboxylate reductase: A1S_0610, A1S_1229.
- L-Proline <=> (S)-1-Pyrroline-5-carboxylate. L-Proline + Quinone <=> (S)-1-Pyrroline-5-carboxylate + Hydroquinone (R01253, EC 1.5.5.2). Catalysed by RHH-type transcriptional regulator, proline utilization regulon repressor / proline dehydrogenase / delta 1-pyrroline-5-carboxylate dehydrogenase: A1S_1528.
- ATP + Glycerol <=> ADP + sn-Glycerol 3-phosphate (R00847, EC 2.7.1.30). Catalysed by glycerol kinase: A1S_2670.
- Links Triacylglycerol and 1,2-Diacyl-sn-glycerol. Triacylglycerol + H2O <=> 1,2-Diacyl-sn-glycerol + Fatty acid (R02250, EC 3.1.1.3). Catalysed by triacylglycerol lipase: A1S_3160.
- CDP-diacylglycerol <=> Phosphatidylserine. CDP-diacylglycerol + L-Serine <=> CMP + Phosphatidylserine (R01800, EC 2.7.8.8). Catalysed by CDP-diacylglycerol---serine O-phosphatidyltransferase: A1S_3017.
- Phosphatidylserine <=> Phosphatidylethanolamine. Phosphatidylserine <=> Phosphatidylethanolamine + CO2 (R02055, EC 4.1.1.65). Catalysed by phosphatidylserine decarboxylase: A1S_3378.
- Phosphatidate <=> CDP-diacylglycerol. CTP + Phosphatidate <=> Diphosphate + CDP-diacylglycerol (R01799, EC 2.7.7.41). Catalysed by phosphatidate cytidylyltransferase: A1S_1972.
- Phosphatidylcholine <=> 1,2-Diacyl-sn-glycerol. Phosphatidylcholine + H2O <=> 1,2-Diacyl-sn-glycerol + Choline phosphate (R01312, EC 3.1.4.3). Catalysed by phospholipase C: A1S_0043, A1S_2055.
- 1,2-Diacyl-sn-glycerol <=> Phosphatidate. ATP + 1,2-Diacyl-sn-glycerol <=> ADP + Phosphatidate (R02240, EC 2.7.1.107). Catalysed by diacylglycerol kinase (ATP): A1S_2663.
- Links Triacylglycerol and 1,2-Diacyl-sn-glycerol. Triacylglycerol + CoA <=> 1,2-Diacyl-sn-glycerol + Acyl-CoA (R02251, EC 2.3.1.20). Catalysed by wax synthase / diacylglycerol O-acyltransferase: A1S_2776.
- Phosphatidylcholine <=> (9Z,12Z,15Z)-Octadecatrienoic acid. Phosphatidylcholine + H2O <=> 1-Acyl-sn-glycero-3-phosphocholine + (9Z,12Z,15Z)-Octadecatrienoic acid (R07859, EC 3.1.1.4). Catalysed by phospholipase A1/A2: A1S_1919.

The pathway described above: Biosynthesis of secondary metabolites - Acinetobacter baumannii ATCC 17978
KEGG pathway acb01110
